AGORA2 Burkholderia cenocepacia HI2424: Transport, periplasmatic (part 2 of 2)
Organism: Burkholderia cenocepacia HI2424
370 reactions.

- Glycyl-L-glutamate [extracellular space] <=> Glycyl-L-glutamate [periplasm]. Glycyl-L-glutamate diffusion extracellular to periplasm, no gene assigned.
- ATP [cytosol] + Glycyl-L-glutamate [periplasm] + H2O [cytosol] => ADP [cytosol] + Glycyl-L-glutamate [cytosol] + H+ [cytosol] + phosphate [cytosol]. Glycyl-L-glutamate transport via ABC system, periplasmatic, no gene assigned.
- Glycylleucine [extracellular space] <=> Glycylleucine [periplasm]. Glycylleucine diffusion extracellular to periplasm, no gene assigned.
- Glycylleucine [periplasm] + H+ [periplasm] => Glycylleucine [cytosol] + H+ [cytosol]. Transport of Glycylleucine by the Apical Pept1 Amino Acid Transporters, periplasmatic, no gene assigned.
- Glycyl-L-methionine [extracellular space] <=> Glycyl-L-methionine [periplasm]. Glycyl-L-methionine diffusion extracellular to periplasm, no gene assigned.
- ATP [cytosol] + Glycyl-L-methionine [periplasm] + H2O [cytosol] => ADP [cytosol] + Glycyl-L-methionine [cytosol] + H+ [cytosol] + phosphate [cytosol]. Glycyl-L-methionine transport via ABC system, periplasmatic, no gene assigned.
- Glycylphenylalanine [extracellular space] <=> Glycylphenylalanine [periplasm]. Glycylphenylalanine diffusion extracellular to periplasm, no gene assigned.
- ATP [cytosol] + Glycylphenylalanine [periplasm] + H2O [cytosol] => ADP [cytosol] + Glycylphenylalanine [cytosol] + H+ [cytosol] + phosphate [cytosol]. Glycyl-L-phenylalanine transport via ABC system, periplasmatic, no gene assigned.
- Glycylproline [extracellular space] <=> Glycylproline [periplasm]. Glycylproline diffusion extracellular to periplasm, no gene assigned.
- ATP [cytosol] + Glycylproline [periplasm] + H2O [cytosol] => ADP [cytosol] + Glycylproline [cytosol] + H+ [cytosol] + phosphate [cytosol]. Glycyl-L-proline transport via ABC system, periplasmatic, no gene assigned.
- Glycyl-L-tyrosine [extracellular space] <=> Glycyl-L-tyrosine [periplasm]. Glycyl-L-tyrosine diffusion extracellular to periplasm, no gene assigned.
- ATP [cytosol] + Glycyl-L-tyrosine [periplasm] + H2O [cytosol] => ADP [cytosol] + Glycyl-L-tyrosine [cytosol] + H+ [cytosol] + phosphate [cytosol]. Glycyl-L-tyrosine transport via ABC system, periplasmatic, no gene assigned.
- Glycine [extracellular space] <=> Glycine [periplasm]. Glycine diffusion extracellular to periplasm, no gene assigned.
- Glycine [periplasm] + H+ [periplasm] <=> Glycine [cytosol] + H+ [cytosol]. Glycine Reversible Transport via Proton Symport, periplasmatic, no gene assigned.
- H2O [extracellular space] <=> H2O [periplasm]. Water diffusion extracellular to periplasm, no gene assigned.
- H2O [periplasm] <=> H2O [cytosol]. H2O Transport via Diffusion, periplasmatic, no gene assigned.
- Malonate [extracellular space] <=> Malonate [periplasm]. Malonate diffusion extracellular to periplasm, no gene assigned.
- Malonate [periplasm] + Sodium [periplasm] <=> Malonate [cytosol] + Sodium [cytosol]. Transport of malonate [extraorganism-cytosol](secondary symport), periplasmatic, no gene assigned.
- hexanesulfonate [extracellular space] <=> hexanesulfonate [periplasm]. hexanesulfonate diffusion extracellular to periplasm, no gene assigned.
- ATP [cytosol] + H2O [cytosol] + hexanesulfonate [periplasm] => ADP [cytosol] + H+ [cytosol] + hexanesulfonate [cytosol] + phosphate [cytosol]. hexanesulfonate transport via ABC system, periplasmatic, no gene assigned.
- ATP [cytosol] + H2O [cytosol] + Hg2+ [cytosol] => ADP [cytosol] + H+ [cytosol] + Hg2+ [periplasm] + phosphate [cytosol]. Mercury (Hg+2) ABC transporter, periplasmatic, no gene assigned.
- Hg2+ [extracellular space] <=> Hg2+ [periplasm]. Hg2+ diffusion extracellular to periplasm, no gene assigned.
- L-histidine [extracellular space] <=> L-histidine [periplasm]. L-histidine diffusion extracellular to periplasm, no gene assigned.
- L-histidine [cytosol] <=> L-histidine [periplasm]. Transport of L-Histidine by Y+ Transporter, periplasmatic, no gene assigned.
- ATP [cytosol] + H2O [cytosol] + L-histidine [periplasm] => ADP [cytosol] + H+ [cytosol] + L-histidine [cytosol] + phosphate [cytosol]. L-histidine transport via ABC system, periplasmatic (EC 3.6.3.21), no gene assigned.
- H+ [periplasm] + L-histidine [periplasm] => H+ [cytosol] + L-histidine [cytosol]. L histidine transport in via proton symport, periplasmatic, no gene assigned.
- Hypoxanthine [extracellular space] <=> Hypoxanthine [periplasm]. Hypoxanthine diffusion extracellular to periplasm, no gene assigned.
- Hypoxanthine [periplasm] <=> Hypoxanthine [cytosol]. Hypoxanthine Transport, periplasmatic, no gene assigned.
- H+ [extracellular space] <=> H+ [periplasm]. proton diffusion extracellular to periplasm, no gene assigned.
- L-isoleucine [extracellular space] <=> L-isoleucine [periplasm]. L-isoleucine diffusion extracellular to periplasm, no gene assigned.
- ATP [cytosol] + H2O [cytosol] + L-isoleucine [periplasm] => ADP [cytosol] + H+ [cytosol] + L-isoleucine [cytosol] + phosphate [cytosol]. L-isoleucine transport via ABC system, periplasmatic, no gene assigned.
- Isethionic acid [extracellular space] <=> Isethionic acid [periplasm]. Isethionic acid diffusion extracellular to periplasm, no gene assigned.
- ATP [cytosol] + H2O [cytosol] + Isethionic acid [periplasm] => ADP [cytosol] + H+ [cytosol] + Isethionic acid [cytosol] + phosphate [cytosol]. isethionate transport via ABC system, periplasmatic, no gene assigned.
- potassium [extracellular space] <=> potassium [periplasm]. potassium diffusion extracellular to periplasm, no gene assigned.
- Lactulose [extracellular space] <=> Lactulose [periplasm]. Lactulose diffusion extracellular to periplasm, no gene assigned.
- H+ [periplasm] + Lactulose [periplasm] <=> H+ [cytosol] + Lactulose [cytosol]. Lactulose transport via proton symport, periplasmatic, no gene assigned.
- D-lactate [extracellular space] <=> D-lactate [periplasm]. D-lactate diffusion extracellular to periplasm, no gene assigned.
- H+ [periplasm] + D-lactate [periplasm] <=> H+ [cytosol] + D-lactate [cytosol]. D-Lactate Transport via Proton Symport, periplasmatic, no gene assigned.
- L-lactate [extracellular space] <=> L-lactate [periplasm]. L-lactate diffusion extracellular to periplasm, no gene assigned.
- H+ [periplasm] + L-lactate [periplasm] <=> H+ [cytosol] + L-lactate [cytosol]. L-Lactate Reversible Transport via Proton Symport, periplasmatic, no gene assigned.
- Lactose [extracellular space] <=> Lactose [periplasm]. Lactose diffusion extracellular to periplasm, no gene assigned.
- ATP [cytosol] + H2O [cytosol] + Lactose [periplasm] => ADP [cytosol] + H+ [cytosol] + Lactose [cytosol] + phosphate [cytosol]. lactose transport via ABC system (import), periplasmatic, no gene assigned.
- L-cysteate(1-) [extracellular space] <=> L-cysteate(1-) [periplasm]. L-cysteate(1-) diffusion extracellular to periplasm, no gene assigned.
- L-cysteate(1-) [periplasm] + ATP [cytosol] + H2O [cytosol] => L-cysteate(1-) [cytosol] + ADP [cytosol] + H+ [cytosol] + phosphate [cytosol]. L-cysteate transport via ABC system, periplasmatic, no gene assigned.
- L-leucine [extracellular space] <=> L-leucine [periplasm]. L-leucine diffusion extracellular to periplasm, no gene assigned.
- ATP [cytosol] + H2O [cytosol] + L-leucine [periplasm] => ADP [cytosol] + H+ [cytosol] + L-leucine [cytosol] + phosphate [cytosol]. L-leucine transport via ABC system, periplasmatic, no gene assigned.
- L-lysine [extracellular space] <=> L-lysine [periplasm]. L-lysine diffusion extracellular to periplasm, no gene assigned.
- H+ [periplasm] + L-lysine [cytosol] => H+ [cytosol] + L-lysine [periplasm]. L-lysine transport out via proton antiport (cytoplasm to extracellular), periplasmatic, no gene assigned.
- Glycodeoxycholic Acid [extracellular space] <=> Glycodeoxycholic Acid [periplasm]. Glycodeoxycholic Acid diffusion extracellular to periplasm, no gene assigned.
- Maltohexaose [extracellular space] <=> Maltohexaose [periplasm]. Maltohexaose diffusion extracellular to periplasm, no gene assigned.
- ATP [cytosol] + H2O [cytosol] + Maltohexaose [periplasm] => ADP [cytosol] + H+ [cytosol] + Maltohexaose [cytosol] + phosphate [cytosol]. maltohexaose transport via ABC system, periplasmatic, no gene assigned.
- maltotriose [extracellular space] <=> maltotriose [periplasm]. maltotriose diffusion extracellular to periplasm, no gene assigned.
- ATP [cytosol] + H2O [cytosol] + maltotriose [periplasm] => ADP [cytosol] + H+ [cytosol] + maltotriose [cytosol] + phosphate [cytosol]. Maltotriose transport via ABC system, periplasmatic (EC 3.6.3), no gene assigned.
- Maltose [extracellular space] <=> Maltose [periplasm]. Maltose diffusion extracellular to periplasm, no gene assigned.
- ATP [cytosol] + H2O [cytosol] + Maltose [periplasm] => ADP [cytosol] + H+ [cytosol] + Maltose [cytosol] + phosphate [cytosol]. maltose transport via ABC system, periplasmatic (EC 3.6.3.19), no gene assigned.
- Maltose [periplasm] + Phosphoenolpyruvate [cytosol] => Maltose 6-phosphate [cytosol] + Pyruvate [cytosol]. maltose transport via PEP:Pyr PTS, periplasmatic, no gene assigned.
- L-malate [extracellular space] <=> L-malate [periplasm]. (S)-malate(2-) diffusion extracellular to periplasm, no gene assigned.
- 2 H+ [periplasm] + L-malate [periplasm] => 2 H+ [cytosol] + L-malate [cytosol]. Malate transport via proton symport (2 H), periplasmatic, no gene assigned.
- D-Mannose [extracellular space] <=> D-Mannose [periplasm]. D-Mannose diffusion extracellular to periplasm, no gene assigned.
- ATP [cytosol] + H2O [cytosol] + D-Mannose [periplasm] => ADP [cytosol] + H+ [cytosol] + D-Mannose [cytosol] + phosphate [cytosol]. mannose transport via ABC transporter, periplasmatic, no gene assigned.
- D-Mannose [periplasm] + Phosphoenolpyruvate [cytosol] => D-Mannose 6-phosphate [cytosol] + Pyruvate [cytosol]. D-mannose transport via PEP:Pyr PTS, periplasmatic, no gene assigned.
- L-methionyl-L-alanine [extracellular space] <=> L-methionyl-L-alanine [periplasm]. L-methionyl-L-alanine diffusion extracellular to periplasm, no gene assigned.
- ATP [cytosol] + H2O [cytosol] + L-methionyl-L-alanine [periplasm] => ADP [cytosol] + H+ [cytosol] + L-methionyl-L-alanine [cytosol] + phosphate [cytosol]. L-methionyl-L-alanine transport via ABC system, periplasmatic, no gene assigned.
- L-methionine-R-sulfoxide [extracellular space] <=> L-methionine-R-sulfoxide [periplasm]. L-methionine-R-sulfoxide diffusion extracellular to periplasm, no gene assigned.
- ATP [cytosol] + H2O [cytosol] + L-methionine-R-sulfoxide [periplasm] => ADP [cytosol] + H+ [cytosol] + L-methionine-R-sulfoxide [cytosol] + phosphate [cytosol]. L-methionine R-oxide transport via ABC system, periplasmatic, no gene assigned.
- L-Methionine Sulfoxide [extracellular space] <=> L-Methionine Sulfoxide [periplasm]. L-Methionine Sulfoxide diffusion extracellular to periplasm, no gene assigned.
- ATP [cytosol] + H2O [cytosol] + L-Methionine Sulfoxide [periplasm] => ADP [cytosol] + H+ [cytosol] + L-Methionine Sulfoxide [cytosol] + phosphate [cytosol]. L-methionine S-oxide transport via ABC system, periplasmatic, no gene assigned.
- D-Methionine [extracellular space] <=> D-Methionine [periplasm]. D-Methionine diffusion extracellular to periplasm, no gene assigned.
- ATP [cytosol] + H2O [cytosol] + D-Methionine [periplasm] => ADP [cytosol] + H+ [cytosol] + D-Methionine [cytosol] + phosphate [cytosol]. D-methionine transport via ABC system, periplasmatic, no gene assigned.
- L-methionine [extracellular space] <=> L-methionine [periplasm]. L-methionine diffusion extracellular to periplasm, no gene assigned.
- ATP [cytosol] + H2O [cytosol] + L-methionine [periplasm] => ADP [cytosol] + H+ [cytosol] + L-methionine [cytosol] + phosphate [cytosol]. L-methionine transport via ABC system, periplasmatic, no gene assigned.
- magnesium [extracellular space] <=> magnesium [periplasm]. magnesium diffusion extracellular to periplasm, no gene assigned.
- ATP [cytosol] + H2O [cytosol] + magnesium [periplasm] => ADP [cytosol] + H+ [cytosol] + magnesium [cytosol] + phosphate [cytosol]. magnesium transport via ABC system, periplasmatic, no gene assigned.
- magnesium [cytosol] <=> magnesium [periplasm]. magnesium transport in/out via permease (no H+), periplasmatic, no gene assigned.
- Menaquinone 8 [cytosol] <=> Menaquinone 8 [periplasm]. Menaquinone Secretion/ Uptake (Menaquinone 8), periplasmatic, no gene assigned.
- Menaquinone 8 [extracellular space] <=> Menaquinone 8 [periplasm]. Menaquinone 8 diffusion extracellular to periplasm, no gene assigned.
- Mn2+ [extracellular space] <=> Mn2+ [periplasm]. Mn2+ diffusion extracellular to periplasm, no gene assigned.
- H+ [periplasm] + Mn2+ [periplasm] => H+ [cytosol] + Mn2+ [cytosol]. manganese transport in via proton symport, periplasmatic, no gene assigned.
- D-Mannitol [extracellular space] <=> D-Mannitol [periplasm]. D-Mannitol diffusion extracellular to periplasm, no gene assigned.
- D-Mannitol [periplasm] + Phosphoenolpyruvate [cytosol] => D-Mannitol 1-phosphate [cytosol] + Pyruvate [cytosol]. mannitol transport via PEP:Pyr PTS, periplasmatic, no gene assigned.
- 3-(n-Morpholino)Propanesulfonic Acid [extracellular space] <=> 3-(n-Morpholino)Propanesulfonic Acid [periplasm]. 3-(n-Morpholino)Propanesulfonic Acid diffusion extracellular to periplasm, no gene assigned.
- ATP [cytosol] + H2O [cytosol] + 3-(n-Morpholino)Propanesulfonic Acid [periplasm] => ADP [cytosol] + H+ [cytosol] + 3-(n-Morpholino)Propanesulfonic Acid [cytosol] + phosphate [cytosol]. MOPS transport via ABC system, periplasmatic, no gene assigned.
- methanesulfonate [extracellular space] <=> methanesulfonate [periplasm]. methanesulfonate diffusion extracellular to periplasm, no gene assigned.
- ATP [cytosol] + H2O [cytosol] + methanesulfonate [periplasm] => ADP [cytosol] + H+ [cytosol] + methanesulfonate [cytosol] + phosphate [cytosol]. methanesulfonate transport via ABC system (periplasm), periplasmatic, no gene assigned.
- Sodium [extracellular space] <=> Sodium [periplasm]. Sodium diffusion extracellular to periplasm, no gene assigned.
- Nicotinate [extracellular space] <=> Nicotinate [periplasm]. Nicotinate diffusion extracellular to periplasm, no gene assigned.
- Nicotinate [periplasm] => Nicotinate [cytosol]. Uptake of Nicotinic Acid , periplasmatic, no gene assigned.
- H+ [periplasm] + Sodium [cytosol] <=> H+ [cytosol] + Sodium [periplasm]. Sodium Proton Antiporter (H:Na Is 1:1), periplasmatic, no gene assigned.
- Nitrosochloramphenicol [extracellular space] <=> Nitrosochloramphenicol [periplasm]. Nitrosochloramphenicol diffusion extracellular to periplasm, no gene assigned.
- Nitrosochloramphenicol [periplasm] <=> Nitrosochloramphenicol [cytosol]. Nitrosochloramphenicol transport, reversible, hypothetical reaction, periplasmatic, no gene assigned.
- Ammonium [periplasm] <=> Ammonium [cytosol]. Transport of Ammonium ion, periplasmatic, no gene assigned.
- Ammonium [extracellular space] <=> Ammonium [periplasm]. Ammonium diffusion extracellular to periplasm, no gene assigned.
- nickel [extracellular space] <=> nickel [periplasm]. nickel diffusion extracellular to periplasm, no gene assigned.
- ATP [cytosol] + H2O [cytosol] + nickel [periplasm] => ADP [cytosol] + H+ [cytosol] + nickel [cytosol] + phosphate [cytosol]. nickel transport via ABC system, periplasmatic, no gene assigned.
- Nitrite [extracellular space] <=> Nitrite [periplasm]. Nitrite diffusion extracellular to periplasm, no gene assigned.
- Nitrate [extracellular space] <=> Nitrate [periplasm]. Nitrate diffusion extracellular to periplasm, no gene assigned.
- ATP [cytosol] + H2O [cytosol] + Nitrate [periplasm] => ADP [cytosol] + H+ [cytosol] + Nitrate [cytosol] + phosphate [cytosol]. nitrate transport via ABC system, periplasmatic (EC 3.6.3.26), no gene assigned.
- H+ [periplasm] + Nitrate [periplasm] => H+ [cytosol] + Nitrate [cytosol]. nitrate transport in via proton symport, periplasmatic, no gene assigned.
- Nitrite [cytosol] + Nitrate [periplasm] => Nitrite [periplasm] + Nitrate [cytosol]. nitrate transport in via nitrite antiport, periplasmatic, no gene assigned.
- Nitrazepam, Benzalin, Neozepam [extracellular space] <=> Nitrazepam, Benzalin, Neozepam [periplasm]. Nitrazepam, Benzalin, Neozepam diffusion extracellular to periplasm, no gene assigned.
- Nitrazepam, Benzalin, Neozepam [periplasm] <=> Nitrazepam, Benzalin, Neozepam [cytosol]. Nitrazepam transport, reversible, hypothetical reaction, periplasmatic, no gene assigned.
- O2 [periplasm] => O2 [cytosol]. O2 transport in via diffusion, periplasmatic, no gene assigned.
- O2 [extracellular space] <=> O2 [periplasm]. O2 diffusion extracellular to periplasm, no gene assigned.
- octadecanoate (n-C18:0) [extracellular space] <=> octadecanoate (n-C18:0) [periplasm]. octadecanoate (n-C18:0) diffusion extracellular to periplasm, no gene assigned.
- H+ [periplasm] + octadecanoate (n-C18:0) [periplasm] => H+ [cytosol] + octadecanoate (n-C18:0) [cytosol]. Octadecanoate transport via proton symport, periplasmatic, no gene assigned.
- Ornithine [extracellular space] <=> Ornithine [periplasm]. Ornithine diffusion extracellular to periplasm, no gene assigned.
- ATP [cytosol] + H2O [cytosol] + Ornithine [periplasm] => ADP [cytosol] + H+ [cytosol] + Ornithine [cytosol] + phosphate [cytosol]. ornithine transport via ABC system, periplasmatic (EC 3.6.3.21), no gene assigned.
- Ornithine [cytosol] + Putrescine [periplasm] <=> Ornithine [periplasm] + Putrescine [cytosol]. putrescine/ornithine antiporter, periplasmatic, no gene assigned.
- Lead [extracellular space] <=> Lead [periplasm]. Lead diffusion extracellular to periplasm, no gene assigned.
- ATP [cytosol] + H2O [cytosol] + Lead [cytosol] => ADP [cytosol] + H+ [cytosol] + Lead [periplasm] + phosphate [cytosol]. Lead (Pb+2) ABC transporter, periplasmatic, no gene assigned.
- Protoheme [extracellular space] <=> Protoheme [periplasm]. Protoheme diffusion extracellular to periplasm, no gene assigned.
- ATP [cytosol] + H2O [cytosol] + Protoheme [periplasm] => ADP [cytosol] + H+ [cytosol] + Protoheme [cytosol] + phosphate [cytosol]. Heme transport via ABC system, periplasmatic, no gene assigned.
- L-phenylalanine [extracellular space] <=> L-phenylalanine [periplasm]. L-phenylalanine diffusion extracellular to periplasm, no gene assigned.
- H+ [periplasm] + L-phenylalanine [periplasm] => H+ [cytosol] + L-phenylalanine [cytosol]. L-phenylalanine transport via proton symport, periplasmatic, no gene assigned.
- L-phenylalanine [periplasm] <=> L-phenylalanine [cytosol]. Transport of L-Phenylalanine  via Diffusion, periplasmatic, no gene assigned.
- keto-phenylpyruvate [extracellular space] <=> keto-phenylpyruvate [periplasm]. keto-phenylpyruvate diffusion extracellular to periplasm, no gene assigned.
- H+ [periplasm] + keto-phenylpyruvate [periplasm] <=> H+ [cytosol] + keto-phenylpyruvate [cytosol]. Phenylpyruvate transport in via proton symport reversible, periplasmatic, no gene assigned.
- Pimelate [extracellular space] <=> Pimelate [periplasm]. Pimelate diffusion extracellular to periplasm, no gene assigned.
- Pimelate [periplasm] <=> Pimelate [cytosol]. pimelate transport via diffusion, reversible, periplasmatic, no gene assigned.
- ATP [cytosol] + H2O [cytosol] + phosphate [periplasm] => ADP [cytosol] + H+ [cytosol] + 2 phosphate [cytosol]. phosphate transport via ABC system, periplasmatic, no gene assigned.
- H+ [periplasm] + phosphate [periplasm] <=> H+ [cytosol] + phosphate [cytosol]. Transport of Orthophosphate, periplasmatic, no gene assigned.
- phosphate [extracellular space] <=> phosphate [periplasm]. hydrogenphosphate diffusion extracellular to periplasm, no gene assigned.
- H+ [cytosol] + Propionate [cytosol] <=> H+ [periplasm] + Propionate [periplasm]. Propionate transport via proton symport reversible, periplasmatic, no gene assigned.
- Propionate [extracellular space] <=> Propionate [periplasm]. propionate diffusion extracellular to periplasm, no gene assigned.
- H+ [cytosol] + Diphosphate [cytosol] => H+ [periplasm] + Diphosphate [periplasm]. Diphosphate export via proton symport, periplasmatic, no gene assigned.
- Diphosphate [extracellular space] <=> Diphosphate [periplasm]. Diphosphate diffusion extracellular to periplasm, no gene assigned.
- L-proline [extracellular space] <=> L-proline [periplasm]. L-proline diffusion extracellular to periplasm, no gene assigned.
- L-proline [periplasm] <=> L-proline [cytosol]. Transport of Proline via Pat4, periplasmatic, no gene assigned.
- ATP [cytosol] + H2O [cytosol] + L-proline [periplasm] => ADP [cytosol] + H+ [cytosol] + phosphate [cytosol] + L-proline [cytosol]. L-proline transport via ABC system, periplasmatic, no gene assigned.
- H+ [periplasm] + L-proline [periplasm] => H+ [cytosol] + L-proline [cytosol]. L proline transport in via proton symport, periplasmatic, no gene assigned.
- D-Psicose [extracellular space] <=> D-Psicose [periplasm]. D-Psicose diffusion extracellular to periplasm, no gene assigned.
- ATP [cytosol] + H2O [cytosol] + D-Psicose [periplasm] => ADP [cytosol] + H+ [cytosol] + phosphate [cytosol] + D-Psicose [cytosol]. D-Psicose transport via ABC system, periplasmatic, no gene assigned.
- Putrescine [extracellular space] <=> Putrescine [periplasm]. Putrescine diffusion extracellular to periplasm, no gene assigned.
- ATP [cytosol] + H2O [cytosol] + Putrescine [periplasm] => ADP [cytosol] + H+ [cytosol] + phosphate [cytosol] + Putrescine [cytosol]. Putrescine-ABC transport, periplasmatic (EC 3.6.3.31), no gene assigned.
- H+ [periplasm] + Putrescine [periplasm] => H+ [cytosol] + Putrescine [cytosol]. putrescine transport in via proton symport, periplasmatic, no gene assigned.
- Pyruvate [extracellular space] <=> Pyruvate [periplasm]. pyruvate diffusion extracellular to periplasm, no gene assigned.
- D-ribose [extracellular space] <=> D-ribose [periplasm]. D-ribose diffusion extracellular to periplasm, no gene assigned.
- ATP [cytosol] + H2O [cytosol] + D-ribose [periplasm] => ADP [cytosol] + H+ [cytosol] + phosphate [cytosol] + D-ribose [cytosol]. D-ribose transport via ABC system, periplasmatic (EC 3.6.3.17), no gene assigned.
- ATP [cytosol] + H2O [cytosol] + D-ribose [cytosol] => ADP [cytosol] + H+ [cytosol] + phosphate [cytosol] + D-ribose [periplasm]. D-ribose transport out via ABC system, periplasmatic, no gene assigned.
- Salicin [extracellular space] <=> Salicin [periplasm]. Salicin diffusion extracellular to periplasm, no gene assigned.
- Phosphoenolpyruvate [cytosol] + Salicin [periplasm] => Pyruvate [cytosol] + Salicin 6-phosphate [cytosol]. salicin transport via PEP:Pyr PTS, periplasmatic, no gene assigned.
- D-glucitol [extracellular space] <=> D-glucitol [periplasm]. D-glucitol diffusion extracellular to periplasm, no gene assigned.
- Phosphoenolpyruvate [cytosol] + D-glucitol [periplasm] => Pyruvate [cytosol] + D-Sorbitol 6-phosphate [cytosol]. D sorbitol transport via PEPPyr PTS, periplasmatic, no gene assigned.
- H+ [periplasm] + D-glucitol [periplasm] <=> H+ [cytosol] + D-glucitol [cytosol]. D sorbitol transport in via proton symport, periplasmatic, no gene assigned.
- L-serine [extracellular space] <=> L-serine [periplasm]. L-serine diffusion extracellular to periplasm, no gene assigned.
- H+ [periplasm] + L-serine [periplasm] <=> H+ [cytosol] + L-serine [cytosol]. L-serine reversible transport via proton symport, periplasmatic, no gene assigned.
- sulfate [extracellular space] <=> sulfate [periplasm]. sulfate diffusion extracellular to periplasm, no gene assigned.
- ATP [cytosol] + H2O [cytosol] + sulfate [periplasm] => ADP [cytosol] + H+ [cytosol] + phosphate [cytosol] + sulfate [cytosol]. sulfate transport via ABC system, periplasmatic (EC 3.6.3.25), no gene assigned.
- Spermidine [extracellular space] <=> Spermidine [periplasm]. Spermidine diffusion extracellular to periplasm, no gene assigned.
- ATP [cytosol] + H2O [cytosol] + Spermidine [periplasm] => ADP [cytosol] + H+ [cytosol] + phosphate [cytosol] + Spermidine [cytosol]. spermidine transport via ABC system, periplasmatic (EC 3.6.3.31), no gene assigned.
- Succinate [extracellular space] <=> Succinate [periplasm]. Succinate diffusion extracellular to periplasm, no gene assigned.
- 2 H+ [periplasm] + Succinate [periplasm] => 2 H+ [cytosol] + Succinate [cytosol]. succinate transport via proton symport (2 H), periplasmatic, no gene assigned.
- Succinate [cytosol] <=> Succinate [periplasm]. Succinate transport via diffusion, periplasmatic, no gene assigned.
- Sucrose [extracellular space] <=> Sucrose [periplasm]. Sucrose diffusion extracellular to periplasm, no gene assigned.
- Phosphoenolpyruvate [cytosol] + Sucrose [periplasm] => Pyruvate [cytosol] + Sucrose 6-phosphate [cytosol]. sucrose transport via PEP:Pyr PTS, periplasmatic, no gene assigned.
- sulfoacetate [extracellular space] <=> sulfoacetate [periplasm]. sulfoacetate diffusion extracellular to periplasm, no gene assigned.
- ATP [cytosol] + H2O [cytosol] + sulfoacetate [periplasm] => ADP [cytosol] + H+ [cytosol] + phosphate [cytosol] + sulfoacetate [cytosol]. sulfoacetate transport via ABC system, periplasmatic, no gene assigned.
- Taurine [extracellular space] <=> Taurine [periplasm]. Taurine diffusion extracellular to periplasm, no gene assigned.
- ATP [cytosol] + H2O [cytosol] + Taurine [periplasm] => ADP [cytosol] + H+ [cytosol] + phosphate [cytosol] + Taurine [cytosol]. taurine transport via ABC system, periplasmatic (EC 3.6.3.36), no gene assigned.
- taurocholate [extracellular space] <=> taurocholate [periplasm]. Taurocholate diffusion extracellular to periplasm, no gene assigned.
- taurochenodeoxycholate [extracellular space] <=> taurochenodeoxycholate [periplasm]. taurochenodeoxycholate diffusion extracellular to periplasm, no gene assigned.
- Taurodeoxycholic acid [extracellular space] <=> Taurodeoxycholic acid [periplasm]. Taurodeoxycholic acid diffusion extracellular to periplasm, no gene assigned.
- Thiamin [extracellular space] <=> Thiamin [periplasm]. Thiamin diffusion extracellular to periplasm, no gene assigned.
- ATP [cytosol] + H2O [cytosol] + Thiamin [periplasm] => ADP [cytosol] + H+ [cytosol] + phosphate [cytosol] + Thiamin [cytosol]. thiamine transport via ABC system, periplasmatic, no gene assigned.
- H+ [cytosol] + Thiamin [periplasm] <=> H+ [periplasm] + Thiamin [cytosol]. Thiamine Transport in via Proton Antiport, periplasmatic, no gene assigned.
- H+ [periplasm] + Toluene [periplasm] <=> H+ [cytosol] + Toluene [cytosol]. Toluene transport via proton symport, periplasmatic, no gene assigned.
- Trehalose [extracellular space] <=> Trehalose [periplasm]. Trehalose diffusion extracellular to periplasm, no gene assigned.
- Phosphoenolpyruvate [cytosol] + Trehalose [periplasm] => Pyruvate [cytosol] + alpha,alpha-Trehalose 6-phosphate [cytosol]. trehalose transport via PEP:Pyr PTS, periplasmatic (EC 2.7.1.69), no gene assigned.
- L-tryptophan [extracellular space] <=> L-tryptophan [periplasm]. L-tryptophan diffusion extracellular to periplasm, no gene assigned.
- H+ [periplasm] + L-tryptophan [periplasm] <=> H+ [cytosol] + L-tryptophan [cytosol]. L-tryptophan reversible transport via proton symport, periplasmatic, no gene assigned.
- thiosulfate(2-) [extracellular space] <=> thiosulfate(2-) [periplasm]. thiosulfate(2-) diffusion extracellular to periplasm, no gene assigned.
- ATP [cytosol] + H2O [cytosol] + thiosulfate(2-) [periplasm] => ADP [cytosol] + H+ [cytosol] + phosphate [cytosol] + thiosulfate(2-) [cytosol]. thiosulfate transport via ABC system, periplasmatic (EC 3.6.3.25), no gene assigned.
- tetradecanoate (n-C14:0) [extracellular space] <=> tetradecanoate (n-C14:0) [periplasm]. tetradecanoate (n-C14:0) diffusion extracellular to periplasm, no gene assigned.
- tetradecanoate (n-C14:0) [periplasm] <=> tetradecanoate (n-C14:0) [cytosol]. Tetradecanoate (Transport), periplasmatic, no gene assigned.
- L-tyrosine [extracellular space] <=> L-tyrosine [periplasm]. L-tyrosine diffusion extracellular to periplasm, no gene assigned.
- H+ [periplasm] + L-tyrosine [periplasm] <=> H+ [cytosol] + L-tyrosine [cytosol]. L-tyrosine reversible transport via proton symport, periplasmatic, no gene assigned.
- uracil [extracellular space] <=> uracil [periplasm]. uracil diffusion extracellular to periplasm, no gene assigned.
- H+ [periplasm] + uracil [periplasm] => H+ [cytosol] + uracil [cytosol]. uracil transport in via proton symport, periplasmatic, no gene assigned.
- Urea [extracellular space] <=> Urea [periplasm]. Urea diffusion extracellular to periplasm, no gene assigned.
- Urea [periplasm] <=> Urea [cytosol]. Urea Transport via Facilitate Diffusion, periplasmatic, no gene assigned.
- L-valine [extracellular space] <=> L-valine [periplasm]. L-valine diffusion extracellular to periplasm, no gene assigned.
- ATP [cytosol] + H2O [cytosol] + L-valine [periplasm] => ADP [cytosol] + H+ [cytosol] + phosphate [cytosol] + L-valine [cytosol]. L-valine transport via ABC system, periplasmatic, no gene assigned.
- H+ [periplasm] + L-valine [periplasm] <=> H+ [cytosol] + L-valine [cytosol]. L-valine reversible transport via proton symport, periplasmatic, no gene assigned.
- Xanthine [extracellular space] <=> Xanthine [periplasm]. Xanthine diffusion extracellular to periplasm, no gene assigned.
- H+ [periplasm] + Xanthine [periplasm] => H+ [cytosol] + Xanthine [cytosol]. xanthine transport in via proton symport, periplasmatic, no gene assigned.
- aldehydo-D-xylose [extracellular space] <=> aldehydo-D-xylose [periplasm]. aldehydo-D-xylose diffusion extracellular to periplasm, no gene assigned.
- ATP [cytosol] + H2O [cytosol] + aldehydo-D-xylose [periplasm] => ADP [cytosol] + H+ [cytosol] + phosphate [cytosol] + aldehydo-D-xylose [cytosol]. D-xylose transport via ABC system, periplasmatic, no gene assigned.